model_rhoda_gf2 (baliga-lab/3H11_R12_SynCom): biotin biosynthesis I
Organism: an organism or community that the file does not name
10 reactions and 9 genes.
The model file names no subsystems; reactions are grouped by the subsystem or pathway that their identifiers have in BiGG, VMH, KEGG or MetaCyc, so a group may be only a fragment of its pathway.

reaction | equation | compartment | EC | gene rule | PMID
[c0] | S-Adenosyl-L-methionine + Malonyl-acyl-carrierprotein- <=> S-Adenosyl-homocysteine + Malonyl-acp-methyl-ester | cytosol | 2.1.1.197 | FW510-R12_contig_1_607 | -
3-oxo-glutaryl-[acp] methyl ester synthase | Malonyl-acyl-carrierprotein- + Malonyl-acp-methyl-ester <=> CO2 + ACP + 3-Ketoglutaryl-ACP-methyl-ester | cytosol | - | FW510-R12_contig_1_2887 or FW510-R12_contig_1_1754 or FW510-R12_contig_1_452 or FW510-R12_contig_1_451 | -
3-oxo-glutaryl-[acp] methyl ester reductase | NADPH + H+ + 3-Ketoglutaryl-ACP-methyl-ester <=> NADP + 3-Hydroxyglutaryl-ACP-methyl-ester | cytosol | 1.1.1.100 | FW510-R12_contig_1_1752 | -
RXN-11477 | 3-Hydroxyglutaryl-ACP-methyl-ester => H2O + Enoylglutaryl-ACP-methyl-esters | cytosol | 4.2.1.59 | FW510-R12_contig_1_1320 | -
RXN-11478 | NADPH + H+ + Enoylglutaryl-ACP-methyl-esters <=> NADP + Glutaryl-ACP-methyl-esters | cytosol | 1.3.1.10 | FW510-R12_contig_1_2344 | -
RXN-11479 | Malonyl-acyl-carrierprotein- + Glutaryl-ACP-methyl-esters => CO2 + ACP + 3-Ketopimeloyl-ACP-methyl-esters | cytosol | 2.3.1.41 | FW510-R12_contig_1_452 and FW510-R12_contig_1_2887 and FW510-R12_contig_1_451 | -
3-oxo-pimeloyl-[acp] methyl ester reductase | NADPH + H+ + 3-Ketopimeloyl-ACP-methyl-esters <=> NADP + 3-hydroxypimeloyl-ACP-methyl-esters | cytosol | 1.1.1.100 | FW510-R12_contig_1_1752 | -
RXN-11481 | 3-hydroxypimeloyl-ACP-methyl-esters => H2O + Enoylpimeloyl-ACP-methyl-esters | cytosol | 4.2.1.59 | FW510-R12_contig_1_1320 | -
RXN-11482 | NADPH + H+ + Enoylpimeloyl-ACP-methyl-esters <=> NADP + O-[S-(6-methoxycarbonylhexanoyl)pantetheine-4'-phosphoryl]-L-serine(1-) residue | cytosol | 1.3.1.10 | FW510-R12_contig_1_2344 | -
biotin synthase | 2 S-Adenosyl-L-methionine + L-Cysteine + Dethiobiotin => L-Alanine + 2 L-Methionine + BIOT + 2 5'-Deoxyadenosine | cytosol | 2.8.1.6 | FW510-R12_contig_1_611 | -

Genes: FW510-R12_contig_1_1752, FW510-R12_contig_1_2887, FW510-R12_contig_1_1754, FW510-R12_contig_1_452, FW510-R12_contig_1_451, FW510-R12_contig_1_1320, FW510-R12_contig_1_607, FW510-R12_contig_1_2344, FW510-R12_contig_1_611